flavin biosynthesis II (archaea) in Roseicyclus elongatus
Subsystem of Roseibacterium-elongatum (paromita98/RECONSTRUCTION-OF-GENOME-SCALE-METABOLIC-MODEL), a genome-scale metabolic model of Roseicyclus elongatus. It holds 7 reactions and 1 gene.

reaction | equation | compartment | EC | gene rule | PMID
rxn00122_c0: ATP:FMN adenylyltransferase | ATP + FMN ⇌ PPi + FAD | cytosol | 2.7.7.2 | - | -
rxn02475_c0: 2,5-Diamino-6-hydroxy-4-(5-phosphoribosylamino)-pyrimidine 2-aminohydrolase | H2O + H+ + 2,5-Diamino-6-(5'-phosphoribosylamino)-4-pyrimidineone → NH3 + 5-Amino-6--5-phosphoribosylaminouracil | cytosol | 3.5.4.26 | - | -
rxn05040_c0: D-ribulose 5-phosphate formate-lyase (L-3,4-dihydroxybutan-2-one 4-phosphate-forming) | D-Ribulose5-phosphate → H+ + Formate + 3-4-dihydroxy-2-butanone4-phosphate | cytosol | 4.1.99.12 | NZ_CP004372_1_1766566_1767153 | -
rxn03080_c0: 5-amino-6-(D-ribitylamino)uracil butanedionetransferase | 4--1-D-Ribitylamino-5-aminouracil + 3-4-dihydroxy-2-butanone4-phosphate ⇌ 2 H2O + Phosphate + H+ + 6-7-Dimethyl-8--1-D-ribityllumazine | cytosol | 2.5.1.78 | - | -
rxn00048_c0: 6,7-Dimethyl-8-(1-D-ribityl)lumazine:6,7-dimethyl-8-(1-D-ribityl)lumazine 2,3-butanediyltransferase | H+ + 2 6-7-Dimethyl-8--1-D-ribityllumazine → Riboflavin + 4--1-D-Ribitylamino-5-aminouracil | cytosol | 2.5.1.9 | - | -
rxn10506_c0: 2,5-diamino-6-ribitylamino-4(3H)-pyrimidinone 5'-phosphate deaminase | H2O + H+ + 2,5-diamino-6-ribitylamino-4(3H)-pyrimidinone 5'-phosphate → NH3 + 5-Amino-6--5-phosphoribitylaminouracil | cytosol | 3.5.4.26 | - | -
rxn05039_c0: pyrimidine phosphatase | H2O + 5-Amino-6--5-phosphoribitylaminouracil → Phosphate + 4--1-D-Ribitylamino-5-aminouracil | cytosol | 3.1.3.104 | - | -